28188.26 (emmamglass/PATHGENN): Pentose phosphate pathway
Organism: Capnocytophaga canimorsus
11 reactions and 11 genes.
The model file names no subsystems; reactions are grouped by the subsystem or pathway that their identifiers have in BiGG, VMH, KEGG or MetaCyc, so a group may be only a fragment of its pathway.
Gene identifiers with a prefix, such as ccm:Ccan_11140, appear to be sequence matches in KEGG and can belong to other species.

1. 2-Deoxy-D-Ribose-5-Phosphate Acetaldehyde-Lyase (D-Glyceraldehyde-3-Phosphate-Forming) (rxn00784_c), EC 4.1.2.4
   deoxyribose-5-phosphate ⇌ Acetaldehyde + Glyceraldehyde3-phosphate  (cytosol)
   Genes: ccm:Ccan_11140

2. Transaldolase (rxn33318_c), EC 2.2.1.2
   Glyceraldehyde3-phosphate + Sedoheptulose7-phosphate ⇌ D-fructose-6-phosphate + D-Erythrose4-phosphate  (cytosol)
   Genes: ccm:Ccan_05730

3. D-Fructose 6-phosphate:D-glyceraldehyde-3-phosphate glycolaldehyde transferase (rxn27536_c), EC 2.2.1.1
   D-Xylulose5-phosphate + D-Erythrose4-phosphate ⇌ Glyceraldehyde3-phosphate + 6-O-phosphonato-beta-D-fructofuranose  (cytosol)
   Genes: ccm:Ccan_13340 or capq:CGC52_10440

4. Transketolase (rxn34273_c), EC 2.2.1.1
   alpha-D-Ribose 5-phosphate + D-Xylulose5-phosphate ⇌ Glyceraldehyde3-phosphate + Sedoheptulose7-phosphate  (cytosol)
   Genes: ccm:Ccan_13340 or capq:CGC52_10440

5. Phosphoglucomutase (rxn34262_c), EC 5.4.2.2, 5.4.2.7
   Ribose 1-phosphate ⇌ alpha-D-Ribose 5-phosphate  (cytosol)
   Genes: salx:SALLE_v1c03860 or ccm:Ccan_07910

6. D-Glucono-1,5-lactone lactonohydrolase (rxn01107_c), EC 3.1.1.17
   Gluconolactone + H2O ⇌ GLCN + H+  (cytosol)
   Genes: psl:Psta_4204

7. Ribokinase (rxn33469_c), EC 2.7.1.15
   D-Ribose + ATP ⇌ ADP + H+ + ribose-5-phosphate  (cytosol)
   Genes: mbj:KQ51_01759

8. 5-phosphoribose isomerase (rxn38284_c), EC 5.3.1.6
   ribose-5-phosphate ⇌ D-Ribulose5-phosphate  (cytosol)
   Genes: ccm:Ccan_00350

9. Erythrose-4-Phosphate Epimerase (rxn28146_c), EC 5.1.3.1
   D-Ribulose5-phosphate ⇌ D-Xylulose5-phosphate  (cytosol)
   Genes: ccm:Ccan_11250

10. 5-phosphoribose pyrophosphorylase (rxn38273_c), EC 2.7.6.1
   ATP + ribose-5-phosphate ⇌ AMP + H+ + PRPP  (cytosol)
   Genes: ccm:Ccan_15120

11. Deoxyribokinase (rxn01987_c), EC 2.7.1.15
   ADP + H+ + deoxyribose-5-phosphate ⇌ Thyminose + ATP  (cytosol)
   Genes: mbj:KQ51_01759